gapseq_com (YunliEricHsieh/IMIC): 5'-deoxyadenosine degradation II
Organism: an organism or community that the file does not name
6 reactions and 2 genes.
The model file names no subsystems; reactions are grouped by the subsystem or pathway that their identifiers have in BiGG, VMH, KEGG or MetaCyc, so a group may be only a fragment of its pathway.

1. 5-Methylthio-5-deoxy-D-ribose-1-phosphate ketol-isomerase
   methylthioribose-1-phosphate-c0 → methylthioribulose-1-phosphate-c0  (c 8)
   Genes: HLX50_09170

2. 5-Methylthio-5-deoxy-D-ribose-1-phosphate ketol-isomerase
   methylthioribulose-1-phosphate-c0 → methylthioribose-1-phosphate-c0  (c 8)
   Genes: HLX50_00920

3. S-methyl-5-thioribose-1-phosphate isomerase
   5-Deoxyribose-1-phosphate-c0 → 5-deoxy-D-ribulose-1-phosphate-c0  (c 8)

4. 5-deoxyribulose-1-phosphate aldolase
   5-deoxy-D-ribulose-1-phosphate-c0 → Acetaldehyde-c0 + Glycerone-phosphate-c0  (c 8)

5. 5-deoxyribulose-1-phosphate aldolase
   Acetaldehyde-c0 + Glycerone-phosphate-c0 → 5-deoxy-D-ribulose-1-phosphate-c0  (c 8)

6. S-methyl-5-thioribose-1-phosphate isomerase
   5-deoxy-D-ribulose-1-phosphate-c0 → 5-Deoxyribose-1-phosphate-c0  (c 8)